A KEGG organism pathway
Organism: Acinetobacter baumannii BJAB07104 (Prokaryotes > Bacteria > other Gammaproteobacteria > Acinetobacter)
Genes are placed on KEGG's reference pathway by orthology. The organism may not use every step.

Reaction sequence 1:
1) Pyruvate + Thiamin diphosphate => 2-(alpha-Hydroxyethyl)thiamine diphosphate. Pyruvate + Thiamin diphosphate <=> 2-(alpha-Hydroxyethyl)thiamine diphosphate + CO2 (R00014, EC 1.2.4.1). Catalysed by pyruvate dehydrogenase E1 component: BJAB07104_03621.
2) 2-(alpha-Hydroxyethyl)thiamine diphosphate + Enzyme N6-(lipoyl)lysine <=> [Dihydrolipoyllysine-residue acetyltransferase] S-acetyldihydrolipoyllysine + Thiamin diphosphate (R03270, EC 1.2.4.1). Catalysed by pyruvate dehydrogenase E1 component: BJAB07104_03621.
3) [Dihydrolipoyllysine-residue acetyltransferase] S-acetyldihydrolipoyllysine => Acetyl-CoA + Enzyme N6-(dihydrolipoyl)lysine. Acetyl-CoA + Enzyme N6-(dihydrolipoyl)lysine <=> CoA + [Dihydrolipoyllysine-residue acetyltransferase] S-acetyldihydrolipoyllysine (R02569, EC 2.3.1.12). Catalysed by pyruvate dehydrogenase E2 component (dihydrolipoyllysine-residue acetyltransferase): BJAB07104_02014, BJAB07104_03620.
- Alternative to steps 1-3: Pyruvate => Acetyl-CoA. Pyruvate + CoA + NAD+ <=> Acetyl-CoA + CO2 + NADH + H+ (R00209, EC 1.2.1.104). Catalysed by pyruvate dehydrogenase E1 component: BJAB07104_03621; dihydrolipoyl dehydrogenase: BJAB07104_02013, BJAB07104_03037, BJAB07104_03273; pyruvate dehydrogenase E2 component (dihydrolipoyllysine-residue acetyltransferase): BJAB07104_02014, BJAB07104_03620.
4) Enzyme N6-(dihydrolipoyl)lysine <=> Enzyme N6-(lipoyl)lysine. Enzyme N6-(dihydrolipoyl)lysine + NAD+ <=> Enzyme N6-(lipoyl)lysine + NADH + H+ (R07618, EC 1.8.1.4). Catalysed by dihydrolipoyl dehydrogenase: BJAB07104_02013, BJAB07104_03037, BJAB07104_03273.

Reaction sequence 2 (genes listed for only part of it):
1) Octanoyl-[acp] => [Lipoyl-carrier protein E2]-N6-octanoyl-L-lysine. Reaction R12427. No gene is listed for this step.
2) [Lipoyl-carrier protein E2]-N6-octanoyl-L-lysine => Enzyme N6-(dihydrolipoyl)lysine. [Lipoyl-carrier protein E2]-N6-octanoyl-L-lysine + [Fe-S] cluster scaffold protein carrying a [4Fe-4S]2+ cluster + 2 S-Adenosyl-L-methionine + 2 Reduced [2Fe-2S] ferredoxin + 8 H+ <=> Enzyme N6-(dihydrolipoyl)lysine + [Fe-S] cluster scaffold protein + 2 Hydrogen sulfide + 4 Fe2+ + 2 L-Methionine + 2 5'-Deoxyadenosine + 2 Oxidized [2Fe-2S] ferredoxin (R12423, EC 2.8.1.8). Catalysed by lipoyl synthase: BJAB07104_02017, BJAB07104_02689.
3) From the substrate of step 1: Octanoyl-[acp] => [Glycine cleavage system H]-N6-octanoyl-L-lysine. Reaction R12428. No gene is listed for this step.
4) [Glycine cleavage system H]-N6-octanoyl-L-lysine => Dihydrolipoylprotein. [Glycine cleavage system H]-N6-octanoyl-L-lysine + [Fe-S] cluster scaffold protein carrying a [4Fe-4S]2+ cluster + 2 S-Adenosyl-L-methionine + 2 Reduced [2Fe-2S] ferredoxin + 8 H+ <=> Dihydrolipoylprotein + [Fe-S] cluster scaffold protein + 2 Hydrogen sulfide + 4 Fe2+ + 2 L-Methionine + 2 5'-Deoxyadenosine + 2 Oxidized [2Fe-2S] ferredoxin (R12424, EC 2.8.1.8). Catalysed by lipoyl synthase: BJAB07104_02017, BJAB07104_02689.

Further reactions:
- Dihydrolipoylprotein <=> Lipoylprotein. Dihydrolipoylprotein + NAD+ <=> Lipoylprotein + NADH + H+ (R03815, EC 1.8.1.4). Catalysed by dihydrolipoyl dehydrogenase: BJAB07104_02013, BJAB07104_03037, BJAB07104_03273.
- 2-Oxoglutarate + Thiamin diphosphate => 3-Carboxy-1-hydroxypropyl-ThPP. 2-Oxoglutarate + Thiamin diphosphate <=> 3-Carboxy-1-hydroxypropyl-ThPP + CO2 (R00621, EC 1.2.4.2). Catalysed by 2-oxoglutarate dehydrogenase E1 component: BJAB07104_03039.
- 3-Carboxy-1-hydroxypropyl-ThPP + Enzyme N6-(lipoyl)lysine <=> [Dihydrolipoyllysine-residue succinyltransferase] S-succinyldihydrolipoyllysine + Thiamin diphosphate (R03316, EC 1.2.4.2). Catalysed by 2-oxoglutarate dehydrogenase E1 component: BJAB07104_03039.
- [Dihydrolipoyllysine-residue succinyltransferase] S-glutaryldihydrolipoyllysine => Enzyme N6-(dihydrolipoyl)lysine + Glutaryl-CoA. Glutaryl-CoA + Enzyme N6-(dihydrolipoyl)lysine <=> CoA + [Dihydrolipoyllysine-residue succinyltransferase] S-glutaryldihydrolipoyllysine (R02571, EC 2.3.1.61). Catalysed by 2-oxoglutarate dehydrogenase E2 component (dihydrolipoamide succinyltransferase): BJAB07104_03038.
- [Dihydrolipoyllysine-residue succinyltransferase] S-succinyldihydrolipoyllysine => Succinyl-CoA + Enzyme N6-(dihydrolipoyl)lysine. Succinyl-CoA + Enzyme N6-(dihydrolipoyl)lysine <=> CoA + [Dihydrolipoyllysine-residue succinyltransferase] S-succinyldihydrolipoyllysine (R02570, EC 2.3.1.61). Catalysed by 2-oxoglutarate dehydrogenase E2 component (dihydrolipoamide succinyltransferase): BJAB07104_03038.

Other genes on the map:
- BJAB07104_03053: Lipoate-protein ligase
- BJAB07104_02175: Glycine cleavage system H protein (lipoate-binding) [K02437]

This pathway is Lipoic acid metabolism - Acinetobacter baumannii BJAB07104.
KEGG pathway abj00785
Class: Metabolism > Metabolism of cofactors and vitamins

Modules complete in this genome:
- Pyruvate oxidation, pyruvate => acetyl-CoA (M00307)
- Lipoic acid biosynthesis, plants and bacteria, octanoyl-ACP => dihydrolipoyl-E2/H (M00881)
